BiGGr 562_63820: Pyruvate metabolism
Organism: Escherichia coli (genome 562.63820)
9 reactions and 34 genes.
The model file names no subsystems; reactions are grouped by the subsystem or pathway that their identifiers have in BiGG, VMH, KEGG or MetaCyc, so a group may be only a fragment of its pathway.

reaction | equation | compartment | EC | gene rule | PMID
ACKr: acetate kinase | acetate + ATP(4-) <-> acetyl phosphate(2-) + ADP(3-) | cytosol | 2.7.2.1, 2.7.2.15 | NKCNECJK_01538 or NKCNECJK_02080 or NKCNECJK_00604 | -
PTAr: phosphotransacetylase | acetyl-CoA(4-) + phosphate <-> acetyl phosphate(2-) + coenzyme A(4-) | cytosol | 2.3.1.8 | NKCNECJK_01537 or NKCNECJK_01399 | -
ACALD: acetaldehyde dehydrogenase (acetylating) | acetaldehyde + coenzyme A(4-) + NAD(1-) <-> acetyl-CoA(4-) + hydron + NADH(2-) | cytosol | 1.2.1.10 | NKCNECJK_03552 or NKCNECJK_02645 | -
ALCD2x: alcohol dehydrogenase (ethanol) | ethanol + NAD(1-) <-> acetaldehyde + hydron + NADH(2-) | cytosol | 1.1.1.1, 1.1.1.71 | NKCNECJK_02645 or NKCNECJK_02436 | -
OAADC: oxaloacetate decarboxylase | hydron + oxaloacetate(2-) -> CO2 + pyruvate | cytosol | 1.1.1.38, 1.1.1.40, 4.1.1.3 | NKCNECJK_02079 | -
PFL: pyruvate formate lyase | coenzyme A(4-) + pyruvate -> acetyl-CoA(4-) + formate | cytosol | 2.3.1.54 | (NKCNECJK_03024 and NKCNECJK_03023) or (NKCNECJK_03024 and NKCNECJK_00605) or (NKCNECJK_04420 and NKCNECJK_04419) or (NKCNECJK_03024 and NKCNECJK_03023 and NKCNECJK_01276) | -
FHL: Formate-hydrogen lyase | formate + hydron -> CO2 + dihydrogen | cytosol | - | (NKCNECJK_04269 and NKCNECJK_01367 and NKCNECJK_01369 and NKCNECJK_01371 and NKCNECJK_01374 and NKCNECJK_01373 and NKCNECJK_01370 and NKCNECJK_01366 and NKCNECJK_01368 and NKCNECJK_01372 and NKCNECJK_01375) or (NKCNECJK_04269 and NKCNECJK_01161 and NKCNECJK_01160 and NKCNECJK_01159 and NKCNECJK_01163 and NKCNECJK_01162 and NKCNECJK_01164) | - Closed in the default model.
LDH_D: D-lactate dehydrogenase | (R)-lactate + NAD(1-) <-> hydron + NADH(2-) + pyruvate | cytosol | 1.1.1.28 | NKCNECJK_02533 | -
ACS: acetyl-CoA synthetase | acetate + ATP(4-) + coenzyme A(4-) -> acetyl-CoA(4-) + adenosine 5'-monophosphate(2-) + diphosphate(3-) | cytosol | 6.2.1.1 | NKCNECJK_04280 | -